One subsystem of GCA_002925905.1 (dienerlab/2026_strain_course), a genome-scale metabolic model of an organism or community that the file does not name: 19 reactions and 5 genes.

reaction | equation | compartment | EC | gene rule | PMID
Adenosine ribohydrolase | H2O + Adenosine → Adenine + D-Ribose | cytosol | 3.2.2.1 | PRDB01000001_1_980 or PRDB01000007_1_83 | -
Xanthosine ribohydrolase | H2O + Xanthosine ⇌ D-Ribose + XAN | cytosol | 3.2.2.1 | PRDB01000001_1_980 or PRDB01000007_1_83 | -
N-D-ribosylpurine ribohydrolase | H2O + Nebularine ⇌ D-Ribose + Purine | cytosol | 3.2.2.1 | PRDB01000001_1_980 or PRDB01000007_1_83 | -
N-D-ribosylpurine ribohydrolase | H2O + Nebularine ⇌ Purine + beta-D-Ribofuranose | cytosol | 3.2.2.1 | PRDB01000001_1_980 or PRDB01000007_1_83 | -
Adenosine ribohydrolase | H2O + Adenosine ⇌ Adenine + beta-D-Ribofuranose | cytosol | 3.2.2.1 | PRDB01000001_1_980 or PRDB01000007_1_83 | -
AMP:diphosphate phospho-D-ribosyltransferase | Adenine + PRPP → PPi + H+ + AMP | cytosol | 2.4.2.7 | PRDB01000001_1_1097 or PRDB01000001_1_1211 or PRDB01000010_1_148 | -
Guanosine ribohydrolase | H2O + Guanosine ⇌ Guanine + beta-D-Ribofuranose | cytosol | 3.2.2.1 | PRDB01000001_1_980 or PRDB01000007_1_83 | -
GMP:diphosphate 5-phospho-alpha-D-ribosyltransferase | PRPP + Guanine → PPi + H+ + GMP | cytosol | 2.4.2.7 | PRDB01000001_1_1097 or PRDB01000001_1_1211 or PRDB01000010_1_148 | -
Inosine ribohydrolase | H2O + Inosine ⇌ HYXN + beta-D-Ribofuranose | cytosol | 3.2.2.1 | PRDB01000001_1_980 or PRDB01000007_1_83 | -
IMP:diphosphate phospho-D-ribosyltransferase | PRPP + HYXN → PPi + H+ + IMP | cytosol | 2.4.2.8 | PRDB01000001_1_1097 or PRDB01000001_1_1211 | -
Xanthosine ribohydrolase | H2O + Xanthosine ⇌ XAN + beta-D-Ribofuranose | cytosol | 3.2.2.1 | PRDB01000001_1_980 or PRDB01000007_1_83 | -
XMP:pyrophosphate phosphoribosyltransferase | PRPP + XAN → PPi + H+ + XMP | cytosol | 2.4.2.8 | PRDB01000001_1_1097 or PRDB01000001_1_1211 | -
N-Ribosylnicotinamide ribohydrolase | H2O + N-Ribosylnicotinamide → H+ + D-Ribose + Nicotinamide | cytosol | 3.2.2.1 | PRDB01000001_1_980 or PRDB01000007_1_83 | -
Guanosine ribohydrolase | H2O + Guanosine → D-Ribose + Guanine | cytosol | 3.2.2.1 | PRDB01000001_1_980 or PRDB01000007_1_83 | -
Inosine ribohydrolase | H2O + Inosine → D-Ribose + HYXN | cytosol | 3.2.2.1 | PRDB01000001_1_980 or PRDB01000007_1_83 | -
6-thioinosine 5'-monophosphate:diphosphate phospho-D-ribosyltransferase | PRPP + Mercaptopurine ⇌ PPi + 6-Thioinosine 5'-monophosphate | cytosol | 2.4.2.8 | PRDB01000001_1_1097 or PRDB01000001_1_1211 | -
6-methylthiopurine 5'-monophosphate ribonucleotide:diphosphate phospho-D-ribosyltransferase | PRPP + 6-Methylmercaptopurine → PPi + 6-Methylthioinosine-5'-monophosphate | cytosol | 2.4.2.8 | PRDB01000001_1_1097 or PRDB01000001_1_1211 | -
6-thioguanosine monophosphate:diphosphate phospho-D-ribosyltransferase | PRPP + Thioguanine ⇌ PPi + 6-Thioguanosine monophosphate | cytosol | 2.4.2.8 | PRDB01000001_1_1097 or PRDB01000001_1_1211 | -
N-ribosylnicotinamide ribohydrolase | H2O + N-Ribosylnicotinamide → H+ + Nicotinamide + beta-D-Ribofuranose | cytosol | 3.2.2.1 | PRDB01000001_1_980 or PRDB01000007_1_83 | -

Genes: PRDB01000001_1_1097, PRDB01000001_1_1211, PRDB01000010_1_148, PRDB01000001_1_980, PRDB01000007_1_83

Subsystem: guanine and guanosine salvage II